AalgeraePRA339 (maureencarey/paradigm): Folate biosynthesis
Organism: an organism or community that the file does not name
3 reactions and 1 gene.
The model file names no subsystems; reactions are grouped by the subsystem or pathway that their identifiers have in BiGG, VMH, KEGG or MetaCyc, so a group may be only a fragment of its pathway.

1. Dihydrofolate:NAD+ oxidoreductase, EC 1.5.1.3
   Folate + H+ + Nicotinamide adenine dinucleotide - reduced → 7,8-Dihydrofolate + Nicotinamide adenine dinucleotide  (cytoplasm)
   Genes: H312_01248-t26_1-p1
   KEGG R02235; MetaNetX MNXR97399

2. 5,6,7,8-Tetrahydrofolate:NAD+ oxidoreductase, EC 1.5.1.3
   Folate + 2 H+ + 2 Nicotinamide adenine dinucleotide - reduced → 2 Nicotinamide adenine dinucleotide + 5,6,7,8-Tetrahydrofolate  (cytoplasm)
   Genes: H312_01248-t26_1-p1
   KEGG R00937; MetaNetX MNXR104809

3. 5,6,7,8-Tetrahydrofolate:NADP+ oxidoreductase, EC 1.5.1.3
   Folate + 2 H+ + 2 Nicotinamide adenine dinucleotide phosphate - reduced → 2 Nicotinamide adenine dinucleotide phosphate + 5,6,7,8-Tetrahydrofolate  (cytoplasm)
   Genes: H312_01248-t26_1-p1
   KEGG R00940; MetaNetX MNXR104810